Pathway: Pantothenate and CoA biosynthesis - Haemophilus influenzae Rd KW20 (serotype d)
KEGG pathway hin00770
Organism: Haemophilus influenzae Rd KW20 (serotype d) (Prokaryotes > Bacteria > other Gammaproteobacteria > Haemophilus)
Derived from the reference map by orthology, which does not show that the pathway is active here.
Class: Metabolism > Metabolism of cofactors and vitamins

[Coenzyme A biosynthesis, pantothenate => CoA (module M00120, complete in this genome)]
(1) Pantothenate => D-4'-Phosphopantothenate. ATP + Pantothenate <=> ADP + D-4'-Phosphopantothenate (R03018, EC 2.7.1.33). Catalysed by type I pantothenate kinase: HI_0631.
(2) D-4'-Phosphopantothenate => (R)-4'-Phosphopantothenoyl-L-cysteine. CTP + D-4'-Phosphopantothenate + L-Cysteine <=> CMP + Diphosphate + (R)-4'-Phosphopantothenoyl-L-cysteine (R04231, EC 6.3.2.5). Catalysed by phosphopantothenoylcysteine decarboxylase / phosphopantothenate---cysteine ligase: HI_0953.
(3) (R)-4'-Phosphopantothenoyl-L-cysteine => Pantetheine 4'-phosphate. (R)-4'-Phosphopantothenoyl-L-cysteine <=> Pantetheine 4'-phosphate + CO2 (R03269, EC 4.1.1.36). Catalysed by phosphopantothenoylcysteine decarboxylase / phosphopantothenate---cysteine ligase: HI_0953.
(4) Pantetheine 4'-phosphate <=> Dephospho-CoA. ATP + Pantetheine 4'-phosphate <=> Diphosphate + Dephospho-CoA (R03035, EC 2.7.7.3). Catalysed by pantetheine-phosphate adenylyltransferase: HI_0651.
(5) Dephospho-CoA => CoA. ATP + Dephospho-CoA <=> ADP + CoA (R00130, EC 2.7.1.24). Catalysed by dephospho-CoA kinase: HI_0890.

[Further reactions]
  L-Valine <=> 3-Methyl-2-oxobutanoic acid. L-Valine + 2-Oxoglutarate <=> 3-Methyl-2-oxobutanoic acid + L-Glutamate (R01214, EC 2.6.1.42). Catalysed by branched-chain amino acid aminotransferase: HI_1193.
  Pantetheine 4'-phosphate <=> Dephospho-CoA. Dephospho-CoA + H2O <=> Pantetheine 4'-phosphate + AMP (R03036, EC 3.6.1.9). Catalysed by nucleoside triphosphate diphosphatase: HI_0460.
  CoA + Apo-[acyl-carrier protein] => Acyl-carrier protein + Adenosine 3',5'-bisphosphate. CoA + Apo-[acyl-carrier protein] <=> Adenosine 3',5'-bisphosphate + Acyl-carrier protein (R01625, EC 2.7.8.-). Catalysed by 4'-phosphopantetheinyl transferase: HI_0152.
  Pyruvate => (S)-2-Acetolactate. (S)-2-Acetolactate + CO2 <=> 2 Pyruvate (R00226, EC 2.2.1.6). Catalysed by acetolactate synthase I/II/III large subunit: HI_0737, HI_1585; acetolactate synthase I/III small subunit: HI_1584.
  (S)-2-Acetolactate => (R)-2,3-Dihydroxy-3-methylbutanoate. (R)-2,3-Dihydroxy-3-methylbutanoate + NADP+ <=> (S)-2-Acetolactate + NADPH + H+ (R04439, EC 1.1.1.86). Catalysed by ketol-acid reductoisomerase: HI_0682.
  (R)-2,3-Dihydroxy-3-methylbutanoate => 3-Methyl-2-oxobutanoic acid. (R)-2,3-Dihydroxy-3-methylbutanoate <=> 3-Methyl-2-oxobutanoic acid + H2O (R04441, EC 4.2.1.9). Catalysed by dihydroxy-acid dehydratase: HI_0738.
  3-Ureidopropionate => beta-Alanine. 3-Ureidopropionate + H2O <=> beta-Alanine + CO2 + Ammonia (R00905, EC 3.5.1.6). Catalysed by beta-ureidopropionase / N-carbamoyl-L-amino-acid hydrolase: HI_0588.
  Pantetheine => Pantetheine 4'-phosphate. ATP + Pantetheine <=> ADP + Pantetheine 4'-phosphate (R02971, EC 2.7.1.33). Catalysed by type I pantothenate kinase: HI_0631.
  N-((R)-Pantothenoyl)-L-cysteine => (R)-4'-Phosphopantothenoyl-L-cysteine. ATP + N-((R)-Pantothenoyl)-L-cysteine <=> ADP + (R)-4'-Phosphopantothenoyl-L-cysteine (R04391, EC 2.7.1.33). Catalysed by type I pantothenate kinase: HI_0631.

[Modules complete in this genome]
  Valine/isoleucine biosynthesis, pyruvate => valine / 2-oxobutanoate => isoleucine (M00019)
  Coenzyme A biosynthesis, pantothenate => CoA (M00120)
